Pyrimidine catabolism in an organism or community that the file does not name
Subsystem of SRR9274765.asm1 (Gibbons-Lab/2021_microbiome_course_data), a genome-scale metabolic model of an organism or community that the file does not name. It holds 5 reactions and 5 genes.
The model file names no subsystems; reactions are grouped by the subsystem or pathway that their identifiers have in BiGG, VMH, KEGG or MetaCyc, so a group may be only a fragment of its pathway.

1. Dihydropyrimidinase (5,6-dihydrouracil) (DHPM1), EC 3.5.2.2
   5,6-dihydrouracil + H2O -> N-Carbamoyl-beta-alanine + H+  (cytosol)
   Genes: k141_160_10 or k141_70_23

2. Dihydropyrimidinase (dihydrothymine) (DHPM2), EC 3.5.2.2
   5,6-Dihydrothymine + H2O -> 3-Ureidoisobutyrate + H+  (cytosol)
   Genes: k141_160_10

3. Beta-ureidopropionase (D-3-amino-isobutanoate forming) (BUP2)
   3-Ureidoisobutyrate + H2O + 2 H+ -> D-3-Amino-isobutanoate + CO2 + Ammonium  (cytosol)
   Genes: k141_5_17

4. Dihydrouracil dehydrogenase (NADP) (DURAD), EC 1.3.1.2
   5,6-dihydrouracil + NADP+ <-> H+ + NADPH + Uracil  (cytosol)
   Genes: k141_113_4 or (k141_105_6 and k141_113_4)

5. Dihydrothymin dehydrogenase (NADP) (DURAD2), EC 1.3.1.2
   5,6-Dihydrothymine + NADP+ <-> H+ + NADPH + Thymine  (cytosol)
   Genes: k141_113_4 or (k141_105_6 and k141_113_4)